AGORA2 Salmonella enterica subsp enterica serovar Tennessee str CDC07 0191: Vitamin B6 metabolism
Organism: Salmonella enterica subsp enterica serovar Tennessee str CDC07 0191
12 reactions and 12 genes.

1. pyridoxine 5-phosphate synthase, EC 2.6.99.2
   3-Amino-2-oxopropyl phosphate + 1-deoxy-D-xylulose 5-phosphate -> 2 H2O + H+ + Pyridoxine 5-phosphate + phosphate  (cytosol)
   Genes: 573395.3.3370.peg

2. Pyridoxine 5-Phosphate Oxidase, EC 1.4.3.5
   O2 + Pyridoxine 5-phosphate -> Hydrogen peroxide + Pyridoxal 5-phosphate  (cytosol)
   Genes: 573395.3.3848.peg

3. pyridoxine 5-phosphate oxidase (anaerboic, EC 1.4.3.5
   NAD+ + Pyridoxine 5-phosphate -> H+ + NADH + Pyridoxal 5-phosphate  (cytosol)

4. Erythronate 4-phosphate (4per) dehydrogenase, EC 1.1.1.290
   4-Phospho-D-erythronate + NAD+ <-> H+ + NADH + 2-Oxo-3-hydroxy-4-phosphobutanoate  (cytosol)
   Genes: 573395.3.2993_3.peg

5. O-Phospho-4-hydroxy-L-threonine:2-oxoglutarate aminotransferase, EC 2.6.1.52
   L-glutamate + 2-Oxo-3-hydroxy-4-phosphobutanoate <-> 2-Oxoglutarate + O-Phospho-4-hydroxy-L-threonine  (cytosol)
   Genes: 573395.3.3961.peg

6. 4-Hydroxy-L-threonine synthase, EC 4.2.3.1
   H2O + O-Phospho-4-hydroxy-L-threonine -> 4-Hydroxy-L-threonine + phosphate  (cytosol)
   Genes: Z027_RS0119985

7. NAD-dependent threonine 4-phosphate dehydrogenase, EC 1.1.1.262
   NAD+ + O-Phospho-4-hydroxy-L-threonine <-> 2-Amino-3-oxo-4-phosphonooxybutyrate + H+ + NADH  (cytosol)
   Genes: 573395.3.1749_6.peg or 573395.3.1831_7.peg

8. Pyridoxine biosynthesis glutamine amidotransferase, EC 2.4.2.-
   Glyceraldehyde 3-phosphate + L-glutamine + D-ribulose 5-phosphate(2-) -> L-glutamate + 3 H2O + H+ + phosphate + Pyridoxal 5-phosphate  (cytosol)

9. Pyridoxamine Kinase, EC 2.7.1.35
   ATP + Pyridoxamine -> ADP + H+ + Pyridoxamine 5-phosphate  (cytosol)
   Genes: Z027_RS0112990 or Z027_RS0107170

10. Pyridoxamine 5-Phosphate Oxidase, EC 1.4.3.5
   H2O + O2 + Pyridoxamine 5-phosphate -> Hydrogen peroxide + Ammonium + Pyridoxal 5-phosphate  (cytosol)
   Genes: Z027_RS0113000

11. Pyridoxal Kinase, EC 2.7.1.35
   ATP + Pyridoxal -> ADP + H+ + Pyridoxal 5-phosphate  (cytosol)
   Genes: 573395.3.3530_11.peg or 573395.3.3846_11.peg

12. Pyridoxine Kinase, EC 2.7.1.35
   ATP + Pyridoxine -> ADP + H+ + Pyridoxine 5-phosphate  (cytosol)
   Genes: Z027_RS0107170 or Z027_RS0112990